Pathway: Sulfur cycle - Antarcticirhabdus aurantiaca
KEGG pathway jav01320
Organism: Antarcticirhabdus aurantiaca (Prokaryotes > Bacteria > Alphaproteobacteria > Antarcticirhabdus)
Derived from the reference map by orthology, which does not show that the pathway is active here.
Class: Pathway map

Reactions:
* Sulfate => Adenylyl sulfate. ATP + Sulfate <=> Diphosphate + Adenylyl sulfate (R00529, EC 2.7.7.4). Catalysed by sulfate adenylyltransferase subunit 1: cysN (OXU80_23365); sulfate adenylyltransferase subunit 2: cysD (OXU80_23360).
* 3'-Phosphoadenylyl sulfate => Sulfite. Thioredoxin + 3'-Phosphoadenylyl sulfate <=> Thioredoxin disulfide + Sulfite + Adenosine 3',5'-bisphosphate (R02021, EC 1.8.4.8). Catalysed by phosphoadenosine phosphosulfate reductase: OXU80_23355.
* Sulfite => Hydrogen sulfide. Hydrogen sulfide + 3 NADP+ + 3 H2O <=> Sulfite + 3 NADPH + 3 H+ (R00858, EC 1.8.1.2). Catalysed by sulfite reductase (NADPH) hemoprotein beta-component: OXU80_23345.
* Hydrogen sulfide => L-Cysteine. O-Acetyl-L-serine + Hydrogen sulfide <=> L-Cysteine + Acetate (R00897, EC 2.5.1.47). Catalysed by cysteine synthase: cysK (OXU80_02110), OXU80_13780.

Modules complete in this genome:
* Cysteine biosynthesis, serine => cysteine (M00021)
